Biosynthesis of secondary metabolites - Flaviramulus sp. BrNp1-15 (part 2 of 2)
KEGG pathway sabu01110
Organism: Flaviramulus sp. BrNp1-15 (Prokaryotes > Bacteria > Bacteroidota > Flaviramulus)
Derived from the reference map by orthology, which does not show that the pathway is active here.

## Further reactions
D-Glyceraldehyde 3-phosphate + Pyruvate <=> 1-Deoxy-D-xylulose 5-phosphate. Pyruvate + D-Glyceraldehyde 3-phosphate <=> 1-Deoxy-D-xylulose 5-phosphate + CO2 (R05636, EC 2.2.1.7). Catalysed by 1-deoxy-D-xylulose-5-phosphate synthase: dxs (MBM09_00610).
Anthraniloyl-CoA <=> 2-Methylquinolin-4-ol. Anthraniloyl-CoA + 2 Malonyl-CoA <=> 2-Methylquinolin-4-ol + 3 CO2 + 3 CoA (R12049, EC 2.3.1.-). Catalysed by acyl carrier protein: MBM09_01255.
Indoleglycerol phosphate <=> Indole. Indoleglycerol phosphate <=> Indole + D-Glyceraldehyde 3-phosphate (R02340, EC 4.2.1.20). Catalysed by tryptophan synthase alpha chain: trpA; tryptophan synthase beta chain: trpB.
L-Methionine <=> S-Adenosyl-L-methionine. Orthophosphate + Diphosphate + S-Adenosyl-L-methionine <=> ATP + L-Methionine + H2O (R00177, EC 2.5.1.6). Catalysed by S-adenosylmethionine synthetase: metK (MBM09_15685).
L-Serine <=> O-Acetyl-L-serine. L-Serine + Acetyl-CoA <=> O-Acetyl-L-serine + CoA (R00586, EC 2.3.1.30). Catalysed by serine O-acetyltransferase: MBM09_15380.
Lycopene <=> Dihydroisopentenyldehydrorhodopin. Dimethylallyl diphosphate + Lycopene + H2O <=> Dihydroisopentenyldehydrorhodopin + Diphosphate (R12285, EC 2.5.1.150). Catalysed by lycopene elongase/hydratase (dihydrobisanhydrobacterioruberin-forming): MBM09_03340.
Isopentenyldehydrorhodopin <=> Dihydrobisanhydrobacterioruberin. Dimethylallyl diphosphate + Isopentenyldehydrorhodopin + H2O <=> Dihydrobisanhydrobacterioruberin + Diphosphate (R12286, EC 2.5.1.150). Catalysed by lycopene elongase/hydratase (dihydrobisanhydrobacterioruberin-forming): MBM09_03340.
Canthaxanthin <=> Phoenicoxanthin. Canthaxanthin + 2 Reduced ferredoxin + H+ + Oxygen <=> Phoenicoxanthin + 2 Oxidized ferredoxin + H2O (R07568, EC 1.14.15.24). Catalysed by beta-carotene 3-hydroxylase: MBM09_12285.
Phoenicoxanthin <=> Astaxanthin. Phoenicoxanthin + 2 Reduced ferredoxin + H+ + Oxygen <=> Astaxanthin + 2 Oxidized ferredoxin + H2O (R07572, EC 1.14.15.24). Catalysed by beta-carotene 3-hydroxylase: MBM09_12285.
L-Arogenate <=> L-Phenylalanine. L-Arogenate <=> L-Phenylalanine + H2O + CO2 (R00691, EC 4.2.1.51). Catalysed by prephenate dehydratase: MBM09_15325.
trans,trans-Farnesyl diphosphate <=> di-trans,poly-cis-Undecaprenyl diphosphate. trans,trans-Farnesyl diphosphate + 8 Isopentenyl diphosphate <=> di-trans,poly-cis-Undecaprenyl diphosphate + 8 Diphosphate (R06447, EC 2.5.1.31). Catalysed by undecaprenyl diphosphate synthase: MBM09_00015.
trans,trans-Farnesyl diphosphate <=> all-trans-Octaprenyl diphosphate. trans,trans-Farnesyl diphosphate + 5 Isopentenyl diphosphate <=> all-trans-Octaprenyl diphosphate + 5 Diphosphate (R09248, EC 2.5.1.90). Catalysed by octaprenyl-diphosphate synthase: MBM09_15250.
S-Farnesyl protein <=> Protein C-terminal S-farnesyl-L-cysteine. S-Farnesyl protein + H2O <=> Protein C-terminal S-farnesyl-L-cysteine + Peptide (R09845, EC 3.4.24.84). Catalysed by STE24 endopeptidase: MBM09_13085.
Acyl-carrier protein + Malonyl-CoA <=> Malonyl-[acyl-carrier protein]. Malonyl-CoA + Acyl-carrier protein <=> CoA + Malonyl-[acyl-carrier protein] (R01626, EC 2.3.1.39). Catalysed by [acyl-carrier-protein] S-malonyltransferase: fabD (MBM09_15750).
Acetyl-CoA <=> Malonyl-CoA. ATP + Acetyl-CoA + HCO3- <=> ADP + Orthophosphate + Malonyl-CoA (R00742, EC 6.4.1.2). Catalysed by acetyl-CoA carboxylase, biotin carboxylase subunit: accC (MBM09_01465), accC (MBM09_07355); acetyl-CoA carboxylase carboxyl transferase subunit alpha: MBM09_12215; acetyl-CoA carboxylase carboxyl transferase subunit beta: accD (MBM09_05405); acetyl-CoA carboxylase biotin carboxyl carrier protein: accB (MBM09_01470).
Acetaldehyde <=> Acetate. Acetaldehyde + NAD+ + H2O <=> Acetate + NADH + H+ (R00710, EC 1.2.1.3). Catalysed by aldehyde dehydrogenase (NAD+): MBM09_08535.
Acetate <=> Acetyl-CoA. ATP + Acetate + CoA <=> AMP + Diphosphate + Acetyl-CoA (R00235, EC 6.2.1.1). Catalysed by acetyl-CoA synthetase: acs (MBM09_07235).
Propanoyl-CoA + Acetyl-CoA <=> 2-Methylacetoacetyl-CoA. Propanoyl-CoA + Acetyl-CoA <=> CoA + 2-Methylacetoacetyl-CoA (R00927, EC 2.3.1.16). Catalysed by acetyl-CoA acyltransferase: MBM09_13360.
cis-beta-D-Glucosyl-2-hydroxycinnamate <=> cis-2-Hydroxycinnamate. cis-beta-D-Glucosyl-2-hydroxycinnamate + H2O <=> cis-2-Hydroxycinnamate + D-Glucose (R04998, EC 3.2.1.21). Catalysed by beta-glucosidase: MBM09_06855, bglX (MBM09_07825), MBM09_08550, MBM09_08920; beta-glucosidase: MBM09_07830.
Malonyl-CoA <=> Dodecanoyl-[acyl-carrier protein]. Malonyl-CoA + Acetyl-CoA <=> Dodecanoyl-[acyl-carrier protein] (R11671). Catalysed by 3-oxoacyl-[acyl-carrier protein] reductase: MBM09_05725, fabG (MBM09_09965); enoyl-[acyl-carrier protein] reductase I: MBM09_06520; [acyl-carrier-protein] S-malonyltransferase: fabD.
L-Aspartate <=> Oxaloacetate. L-Aspartate + 2-Oxoglutarate <=> Oxaloacetate + L-Glutamate (R00355, EC 2.6.1.1). Catalysed by aspartate aminotransferase: MBM09_05460, MBM09_05850.
Oxaloacetate <=> Phosphoenolpyruvate. ATP + Oxaloacetate <=> ADP + Phosphoenolpyruvate + CO2 (R00341, EC 4.1.1.49). Catalysed by phosphoenolpyruvate carboxykinase (ATP): pckA (MBM09_03435), pckA (MBM09_07070).
Pyruvate <=> Phosphoenolpyruvate. ATP + Pyruvate + H2O <=> AMP + Phosphoenolpyruvate + Orthophosphate (R00199, EC 2.7.9.2). Catalysed by pyruvate, water dikinase: MBM09_07330.
Pyruvate <=> Phosphoenolpyruvate. ATP + Pyruvate <=> ADP + Phosphoenolpyruvate (R00200, EC 2.7.1.40). Catalysed by pyruvate kinase: pyk (MBM09_01235), MBM09_11725.
Pyruvate <=> Acetyl-CoA. Pyruvate + CoA + NAD+ <=> Acetyl-CoA + CO2 + NADH + H+ (R00209, EC 1.2.1.104). Catalysed by pyruvate dehydrogenase E1 component subunit alpha: pdhA (MBM09_04075); pyruvate dehydrogenase E1 component subunit beta: MBM09_15700; dihydrolipoyl dehydrogenase: lpdA; pyruvate dehydrogenase E2 component (dihydrolipoyllysine-residue acetyltransferase): MBM09_04080.
Pyruvate <=> Acetyl-CoA. 2 Reduced ferredoxin + Acetyl-CoA + CO2 + 2 H+ <=> 2 Oxidized ferredoxin + Pyruvate + CoA (R01196, EC 1.2.7.1, 1.2.7.11). Catalysed by 2-oxoglutarate/2-oxoacid ferredoxin oxidoreductase subunit alpha: MBM09_03545; 2-oxoglutarate/2-oxoacid ferredoxin oxidoreductase subunit beta: MBM09_03550; pyruvate-ferredoxin/flavodoxin oxidoreductase: nifJ (MBM09_03535).
Sinapyl alcohol <=> Syringyl lignin (R03919, EC 1.11.1.21). Catalysed by catalase-peroxidase: katG (MBM09_08455).
L-Tyrosine <=> 3-(4-Hydroxyphenyl)pyruvate. L-Tyrosine + 2-Oxoglutarate <=> 3-(4-Hydroxyphenyl)pyruvate + L-Glutamate (R00734, EC 2.6.1.1, 2.6.1.9). Catalysed by aspartate aminotransferase: MBM09_05460, MBM09_05850; histidinol-phosphate aminotransferase: hisC.
Coniferyl alcohol <=> Guaiacyl lignin (R02596, EC 1.11.1.21). Catalysed by catalase-peroxidase: katG.
4-Coumaryl alcohol <=> p-Hydroxyphenyl lignin (R04007, EC 1.11.1.21). Catalysed by catalase-peroxidase: katG.
all-trans-Neurosporene <=> beta-Zeacarotene (R04801, EC 5.5.1.19). Catalysed by lycopene beta-cyclase: MBM09_12290.
Dimethylallyl diphosphate <=> tRNA containing 6-isopentenyladenosine. Dimethylallyl diphosphate + tRNA adenine <=> Diphosphate + tRNA containing 6-isopentenyladenosine (R01122, EC 2.5.1.75). Catalysed by tRNA dimethylallyltransferase: miaA (MBM09_11480).
2-Oxoglutarate <=> Succinyl-CoA. 2 Reduced ferredoxin + Succinyl-CoA + CO2 + 2 H+ <=> 2 Oxidized ferredoxin + 2-Oxoglutarate + CoA (R01197, EC 1.2.7.11, 1.2.7.3). Catalysed by 2-oxoglutarate/2-oxoacid ferredoxin oxidoreductase subunit alpha: MBM09_03545; 2-oxoglutarate/2-oxoacid ferredoxin oxidoreductase subunit beta: MBM09_03550.
2-Oxoglutarate <=> Succinyl-CoA. 2-Oxoglutarate + CoA + NAD+ <=> Succinyl-CoA + CO2 + NADH + H+ (R08549, EC 1.2.1.105). Catalysed by 2-oxoglutarate dehydrogenase E1 component: MBM09_00490; dihydrolipoyl dehydrogenase: lpdA; 2-oxoglutarate dehydrogenase E2 component (dihydrolipoamide succinyltransferase): odhB (MBM09_00485), MBM09_05920.
L-Glutamate <=> 2-Oxoglutarate. 2 L-Glutamate + NADP+ <=> L-Glutamine + 2-Oxoglutarate + NADPH + H+ (R00114, EC 1.4.1.13). Catalysed by glutamate synthase (NADPH) large chain: gltB (MBM09_00810); glutamate synthase (NADPH) small chain: MBM09_00815.
L-Glutamate <=> L-Glutamyl 5-phosphate. ATP + L-Glutamate <=> ADP + L-Glutamyl 5-phosphate (R00239, EC 2.7.2.11). Catalysed by glutamate 5-kinase: proB (MBM09_15550).
N-Acetyl-L-glutamate <=> N-Acetyl-L-glutamate 5-phosphate. ATP + N-Acetyl-L-glutamate <=> ADP + N-Acetyl-L-glutamate 5-phosphate (R02649, EC 2.7.2.8). Catalysed by acetylglutamate kinase: argB (MBM09_15540).
Uroporphyrinogen I <=> Coproporphyrinogen I. Uroporphyrinogen I <=> Coproporphyrinogen I + 4 CO2 (R04972, EC 4.1.1.37). Catalysed by uroporphyrinogen decarboxylase: hemE.
Protoporphyrin <=> Magnesium protoporphyrin. ATP + Protoporphyrin + Magnesium cation + H2O <=> ADP + Orthophosphate + Magnesium protoporphyrin + 2 H+ (R03877, EC 6.6.1.1). Catalysed by magnesium chelatase subunit I: MBM09_13385.
Heme <=> Heme O. Heme + H2O + trans,trans-Farnesyl diphosphate <=> Heme O + Diphosphate (R07411, EC 2.5.1.141). Catalysed by heme o synthase: cyoE (MBM09_00155).
Heme O <=> Heme A. Heme O + H2O + 2 Acceptor <=> Heme A + 2 Reduced acceptor (R07412, EC 1.17.99.9). Catalysed by heme a synthase: MBM09_12390.
3-Phospho-D-glycerate <=> 3-Phospho-D-glyceroyl phosphate. ATP + 3-Phospho-D-glycerate <=> ADP + 3-Phospho-D-glyceroyl phosphate (R01512, EC 2.7.2.3). Catalysed by phosphoglycerate kinase: MBM09_01855.
3-Phospho-D-glycerate <=> 3-Phosphonooxypyruvate. 3-Phospho-D-glycerate + NAD+ <=> 3-Phosphonooxypyruvate + NADH + H+ (R01513, EC 1.1.1.95). Catalysed by D-3-phosphoglycerate dehydrogenase / 2-oxoglutarate reductase: MBM09_00905, MBM09_11745.
L-Serine <=> Pyruvate. L-Serine <=> Pyruvate + Ammonia (R00220, EC 4.3.1.19). Catalysed by threonine dehydratase: ilvA (MBM09_15660).
L-Serine <=> O-Phospho-L-serine. O-Phospho-L-serine + H2O <=> L-Serine + Orthophosphate (R00582, EC 3.1.3.3). Catalysed by phosphoserine phosphatase: serB (MBM09_10830).
O-Phospho-L-serine <=> 3-Phosphonooxypyruvate. O-Phospho-L-serine + 2-Oxoglutarate <=> 3-Phosphonooxypyruvate + L-Glutamate (R04173, EC 2.6.1.52). Catalysed by phosphoserine aminotransferase: serC (MBM09_11740).
L-Serine <=> L-Cysteine. L-Serine + Hydrogen sulfide <=> L-Cysteine + H2O (R00891, EC 4.2.1.22). Catalysed by cystathionine beta-synthase: MBM09_10335, MBM09_13840.
L-Serine <=> L-Cystathionine. L-Serine + L-Homocysteine <=> L-Cystathionine + H2O (R01290, EC 4.2.1.22). Catalysed by cystathionine beta-synthase: MBM09_10335, MBM09_13840.
L-Cystathionine <=> L-Homocysteine. L-Cystathionine + H2O <=> L-Homocysteine + Ammonia + Pyruvate (R01286, EC 4.4.1.13). Catalysed by cysteine-S-conjugate beta-lyase: MBM09_02635.
L-Homocysteine <=> L-Methionine. 5-Methyltetrahydrofolate + L-Homocysteine <=> Tetrahydrofolate + L-Methionine (R00946, EC 2.1.1.13). Catalysed by 5-methyltetrahydrofolate--homocysteine methyltransferase: metH (MBM09_15365), MBM09_15370.
2-(2'-Methylthio)ethylmalic acid <=> 3-(2'-Methylthio)ethylmalic acid (R08620, EC 4.2.1.170). Catalysed by 3-isopropylmalate/(R)-2-methylmalate dehydratase large subunit: leuC.
2-Oxo-5-methylthiopentanoic acid <=> Homomethionine. 2-Oxo-5-methylthiopentanoic acid + L-Amino acid <=> Homomethionine + 2-Oxo acid (R08622, EC 2.6.1.-). Catalysed by branched-chain amino acid aminotransferase: MBM09_11970, MBM09_12590.
D-Glycerate <=> 2-Phospho-D-glycerate. D-Glycerate + ATP <=> 2-Phospho-D-glycerate + ADP (R08572, EC 2.7.1.165). Catalysed by glycerate 2-kinase: MBM09_03325.
2-Phospho-D-glycerate <=> Phosphoenolpyruvate. 2-Phospho-D-glycerate <=> Phosphoenolpyruvate + H2O (R00658, EC 4.2.1.11). Catalysed by enolase 1/2/3: eno (MBM09_04565).
2-Phospho-D-glycerate <=> 3-Phospho-D-glycerate (R01518, EC 5.4.2.12). Catalysed by 2,3-bisphosphoglycerate-independent phosphoglycerate mutase: gpmI (MBM09_05625).
Ammonia <=> L-Glutamine. L-Glutamine + H2O <=> L-Glutamate + Ammonia (R00256, EC 6.3.5.5). Catalysed by carbamoyl-phosphate synthase large subunit: MBM09_10180, carB; carbamoyl-phosphate synthase small subunit: carA.
L-Proline <=> (S)-1-Pyrroline-5-carboxylate. L-Proline + NAD+ <=> (S)-1-Pyrroline-5-carboxylate + NADH + H+ (R01248, EC 1.5.1.2). Catalysed by pyrroline-5-carboxylate reductase: proC (MBM09_15565).
L-Proline <=> (S)-1-Pyrroline-5-carboxylate. L-Proline + NADP+ <=> (S)-1-Pyrroline-5-carboxylate + NADPH + H+ (R01251, EC 1.5.1.2). Catalysed by pyrroline-5-carboxylate reductase: proC.
L-Proline <=> (S)-1-Pyrroline-5-carboxylate. L-Proline + Quinone <=> (S)-1-Pyrroline-5-carboxylate + Hydroquinone (R01253, EC 1.5.5.2). Catalysed by proline dehydrogenase: MBM09_10045.
Links D-Glyceraldehyde and D-Glycerate. D-Glyceraldehyde + NAD+ + H2O <=> D-Glycerate + NADH + H+ (R01752, EC 1.2.1.3). Catalysed by aldehyde dehydrogenase (NAD+): MBM09_08535.
CDP-diacylglycerol <=> Phosphatidylserine. CDP-diacylglycerol + L-Serine <=> CMP + Phosphatidylserine (R01800, EC 2.7.8.8). Catalysed by CDP-diacylglycerol---serine O-phosphatidyltransferase: MBM09_06255.
Phosphatidylserine <=> Phosphatidylethanolamine. Phosphatidylserine <=> Phosphatidylethanolamine + CO2 (R02055, EC 4.1.1.65). Catalysed by phosphatidylserine decarboxylase: MBM09_07440, MBM09_13575.
Phosphatidate <=> CDP-diacylglycerol. CTP + Phosphatidate <=> Diphosphate + CDP-diacylglycerol (R01799, EC 2.7.7.41). Catalysed by phosphatidate cytidylyltransferase: MBM09_13570.
Phosphatidate <=> 1-Acyl-sn-glycerol 3-phosphate. Phosphatidate + CoA <=> 1-Acyl-sn-glycerol 3-phosphate + Acyl-CoA (R02241, EC 2.3.1.51). Catalysed by 1-acyl-sn-glycerol-3-phosphate acyltransferase: MBM09_02165, MBM09_02385.
1,2-Diacyl-sn-glycerol <=> Phosphatidate. ATP + 1,2-Diacyl-sn-glycerol <=> ADP + Phosphatidate (R02240, EC 2.7.1.107). Catalysed by diacylglycerol kinase (ATP): MBM09_08445.
ADP <=> ATP. ATP + NDP <=> ADP + Nucleoside triphosphate (R00331, EC 2.7.4.6). Catalysed by nucleoside-diphosphate kinase: MBM09_04785.
L-Ornithine <=> L-Glutamate 5-semialdehyde. L-Ornithine + 2-Oxoglutarate <=> L-Glutamate 5-semialdehyde + L-Glutamate (R00667, EC 2.6.1.13). Catalysed by ornithine--oxo-acid transaminase: rocD (MBM09_07520).
L-Glutamate 5-semialdehyde <=> L-Glutamyl 5-phosphate. L-Glutamate 5-semialdehyde + Orthophosphate + NADP+ <=> L-Glutamyl 5-phosphate + NADPH + H+ (R03313, EC 1.2.1.41). Catalysed by glutamate-5-semialdehyde dehydrogenase: MBM09_15555.
N-Acetyl-L-glutamate 5-semialdehyde <=> N-Acetyl-L-glutamate 5-phosphate. N-Acetyl-L-glutamate 5-semialdehyde + Orthophosphate + NADP+ <=> N-Acetyl-L-glutamate 5-phosphate + NADPH + H+ (R03443, EC 1.2.1.38). Catalysed by N-acetyl-gamma-glutamyl-phosphate reductase: argC (MBM09_15570).
sn-Glycerol 3-phosphate <=> Glycerone phosphate. sn-Glycerol 3-phosphate + NAD+ <=> Glycerone phosphate + NADH + H+ (R00842, EC 1.1.1.94). Catalysed by glycerol-3-phosphate dehydrogenase (NAD(P)+): MBM09_01055.
sn-Glycerol 3-phosphate <=> Glycerone phosphate. sn-Glycerol 3-phosphate + NADP+ <=> Glycerone phosphate + NADPH + H+ (R00844, EC 1.1.1.94). Catalysed by glycerol-3-phosphate dehydrogenase (NAD(P)+): MBM09_01055.
D-Ribulose 5-phosphate <=> D-Xylulose 5-phosphate (R01529, EC 5.1.3.1). Catalysed by ribulose-phosphate 3-epimerase: rpe (MBM09_05370).
2-Polyprenyl-6-methoxy-1,4-benzoquinone <=> 2-Polyprenyl-3-methyl-6-methoxy-1,4-benzoquinone. 2-Polyprenyl-6-methoxy-1,4-benzoquinone + S-Adenosyl-L-methionine <=> 2-Polyprenyl-3-methyl-6-methoxy-1,4-benzoquinone + S-Adenosyl-L-homocysteine (R08774). Catalysed by demethylmenaquinone methyltransferase / 2-methoxy-6-polyprenyl-1,4-benzoquinol methylase: ubiE.
D-Fructose 6-phosphate <=> D-Fructose 1,6-bisphosphate. ATP + D-Fructose 6-phosphate <=> ADP + D-Fructose 1,6-bisphosphate (R00756, EC 2.7.1.11). Catalysed by 6-phosphofructokinase 1: pfkA (MBM09_10900); 6-phosphofructokinase 2: MBM09_09660.
D-Fructose 1,6-bisphosphate <=> Glycerone phosphate + D-Glyceraldehyde 3-phosphate (R01068, EC 4.1.2.13). Catalysed by fructose-bisphosphate aldolase, class II: fbaA (MBM09_05410).
D-Glyceraldehyde 3-phosphate <=> Glycerone phosphate (R01015, EC 5.3.1.1). Catalysed by triosephosphate isomerase (TIM): tpiA (MBM09_12915).
D-Glyceraldehyde 3-phosphate <=> 3-Phospho-D-glyceroyl phosphate. D-Glyceraldehyde 3-phosphate + Orthophosphate + NAD+ <=> 3-Phospho-D-glyceroyl phosphate + NADH + H+ (R01061, EC 1.2.1.12). Catalysed by glyceraldehyde 3-phosphate dehydrogenase (phosphorylating): gap (MBM09_05805), MBM09_06375, gap (MBM09_10895).
D-Glyceraldehyde 3-phosphate + D-Fructose 6-phosphate <=> D-Erythrose 4-phosphate + D-Xylulose 5-phosphate. D-Fructose 6-phosphate + D-Glyceraldehyde 3-phosphate <=> D-Erythrose 4-phosphate + D-Xylulose 5-phosphate (R01067, EC 2.2.1.1). Catalysed by transketolase: MBM09_03795.
D-Glyceraldehyde 3-phosphate + Sedoheptulose 7-phosphate <=> D-Xylulose 5-phosphate + D-Ribose 5-phosphate. Sedoheptulose 7-phosphate + D-Glyceraldehyde 3-phosphate <=> D-Ribose 5-phosphate + D-Xylulose 5-phosphate (R01641, EC 2.2.1.1). Catalysed by transketolase: MBM09_03795.
D-Ribose 5-phosphate <=> 5-Phospho-alpha-D-ribose 1-diphosphate. ATP + D-Ribose 5-phosphate <=> AMP + 5-Phospho-alpha-D-ribose 1-diphosphate (R01049, EC 2.7.6.1). Catalysed by ribose-phosphate pyrophosphokinase: MBM09_00970.
D-Ribose 5-phosphate <=> D-Ribulose 5-phosphate (R01056, EC 5.3.1.6). Catalysed by ribose 5-phosphate isomerase B: MBM09_01740.
D-Glyceraldehyde 3-phosphate + Sedoheptulose 7-phosphate <=> D-Erythrose 4-phosphate + D-Fructose 6-phosphate. Sedoheptulose 7-phosphate + D-Glyceraldehyde 3-phosphate <=> D-Erythrose 4-phosphate + D-Fructose 6-phosphate (R08575, EC 2.2.1.2). Catalysed by transaldolase: fsa (MBM09_03800).
D-Fructose 6-phosphate <=> D-Fructose 1,6-bisphosphate. D-Fructose 1,6-bisphosphate + H2O <=> D-Fructose 6-phosphate + Orthophosphate (R00762, EC 3.1.3.11). Catalysed by fructose-1,6-bisphosphatase I: fbp (MBM09_00835).
2-Oxoadipate <=> Glutaryl-CoA. 2-Oxoadipate + CoA + NAD+ <=> Glutaryl-CoA + CO2 + NADH + H+ (R01933, EC 1.2.1.-). Catalysed by dihydrolipoyl dehydrogenase: lpdA; 2-oxoglutarate dehydrogenase E2 component (dihydrolipoamide succinyltransferase): odhB, MBM09_05920.
Glutaryl-CoA <=> Crotonoyl-CoA. Glutaryl-CoA + Electron-transferring flavoprotein <=> Crotonoyl-CoA + Reduced electron-transferring flavoprotein + CO2 (R02488, EC 1.3.8.6). Catalysed by glutaryl-CoA dehydrogenase: MBM09_03610.
Indole <=> L-Tryptophan. L-Serine + Indole <=> L-Tryptophan + H2O (R00674, EC 4.2.1.20). Catalysed by tryptophan synthase alpha chain: trpA; tryptophan synthase beta chain: trpB.
L-Arginine <=> Agmatine. L-Arginine <=> Agmatine + CO2 (R00566, EC 4.1.1.19). Catalysed by arginine decarboxylase: MBM09_03870.
Agmatine <=> Putrescine. Agmatine + H2O <=> Putrescine + Urea (R01157, EC 3.5.3.11). Catalysed by agmatinase: speB (MBM09_03875).
N1-(3-Aminopropyl)agmatine <=> Spermidine. N1-(3-Aminopropyl)agmatine + H2O <=> Spermidine + Urea (R10347, EC 3.5.3.24). Catalysed by N1-aminopropylagmatine ureohydrolase: speB.
Propanoyl-CoA <=> (S)-Methylmalonyl-CoA. ATP + Propanoyl-CoA + HCO3- <=> ADP + Orthophosphate + (S)-Methylmalonyl-CoA (R01859, EC 6.4.1.3). Catalysed by propionyl-CoA carboxylase beta subunit: MBM09_07350.
Prephenate <=> 3-(4-Hydroxyphenyl)pyruvate. Prephenate + NAD+ <=> 3-(4-Hydroxyphenyl)pyruvate + CO2 + NADH + H+ (R01728, EC 1.3.1.12). Catalysed by prephenate dehydrogenase: MBM09_15315.
Isocitrate <=> Oxalosuccinate. Isocitrate + NADP+ <=> Oxalosuccinate + NADPH + H+ (R01899, EC 1.1.1.42). Catalysed by isocitrate dehydrogenase: MBM09_12075.
Oxalosuccinate <=> 2-Oxoglutarate. Oxalosuccinate <=> 2-Oxoglutarate + CO2 (R00268, EC 1.1.1.42). Catalysed by isocitrate dehydrogenase: MBM09_12075.
(S)-Malate <=> Oxaloacetate. (S)-Malate + Quinone <=> Oxaloacetate + Hydroquinone (R00361, EC 1.1.5.4). Catalysed by malate dehydrogenase (quinone): mqo (MBM09_11105).
(S)-Malate <=> Fumarate. (S)-Malate <=> Fumarate + H2O (R01082, EC 4.2.1.2). Catalysed by fumarate hydratase, class II: fumC (MBM09_10395).
D-Glucose 1-phosphate <=> alpha-D-Glucose 6-phosphate (R00959, EC 5.4.2.2). Catalysed by phosphoglucomutase: MBM09_13270.
alpha-D-Glucose 6-phosphate <=> beta-D-Glucose 6-phosphate (R02739, EC 5.3.1.9). Catalysed by glucose-6-phosphate isomerase: pgi (MBM09_02885).
6-Phospho-D-gluconate <=> D-Ribulose 5-phosphate. 6-Phospho-D-gluconate + NADP+ <=> D-Ribulose 5-phosphate + CO2 + NADPH + H+ (R01528, EC 1.1.1.44). Catalysed by 6-phosphogluconate dehydrogenase: gndA (MBM09_06015).
6-Phospho-D-gluconate <=> D-Ribulose 5-phosphate. 6-Phospho-D-gluconate + NAD+ <=> D-Ribulose 5-phosphate + CO2 + NADH + H+ (R10221, EC 1.1.1.343). Catalysed by 6-phosphogluconate dehydrogenase: gndA.
alpha-D-Glucose 6-phosphate <=> beta-D-Fructose 6-phosphate (R02740, EC 5.3.1.9). Catalysed by glucose-6-phosphate isomerase: pgi.
alpha-D-Glucose 6-phosphate <=> D-Fructose 6-phosphate (R13199, EC 5.3.1.9). Catalysed by glucose-6-phosphate isomerase: pgi.
D-Glucose 1-phosphate <=> D-Glucose 6-phosphate (R08639, EC 5.4.2.2). Catalysed by phosphoglucomutase: MBM09_13270.
D-Gluconic acid <=> 6-Phospho-D-gluconate. ATP + D-Gluconic acid <=> ADP + 6-Phospho-D-gluconate (R01737, EC 2.7.1.12). Catalysed by gluconokinase: MBM09_06020.
D-Glucose 6-phosphate <=> D-Fructose 6-phosphate (R00771, EC 5.3.1.9). Catalysed by glucose-6-phosphate isomerase: pgi.
Starch <=> D-Glucose 1-phosphate. Starch + Orthophosphate <=> Amylose + D-Glucose 1-phosphate (R02111, EC 2.4.1.1). Catalysed by pullulanase: pulA (MBM09_14365).
alpha,alpha-Trehalose <=> D-Glucose. alpha,alpha-Trehalose + H2O <=> 2 D-Glucose (R00010, EC 3.2.1.28). Catalysed by alpha,alpha-trehalase: MBM09_14195.
Succinate <=> Succinyl-CoA. ATP + Succinate + CoA <=> ADP + Orthophosphate + Succinyl-CoA (R00405, EC 6.2.1.5). Catalysed by succinyl-CoA synthetase alpha subunit: sucD (MBM09_09970); succinyl-CoA synthetase beta subunit: sucC (MBM09_12445).
Succinate <=> Fumarate. Quinone + Succinate <=> Hydroquinone + Fumarate (R02164, EC 1.3.5.1). Catalysed by succinate dehydrogenase flavoprotein subunit: MBM09_03075; succinate dehydrogenase iron-sulfur subunit: MBM09_03080; succinate dehydrogenase cytochrome b subunit: MBM09_03070.
L-Threonine <=> Glycine. L-Threonine <=> Glycine + Acetaldehyde (R00751, EC 4.1.2.48). Catalysed by threonine aldolase: MBM09_10350.
L-Threonine <=> 2-Oxobutanoate. L-Threonine <=> 2-Oxobutanoate + Ammonia (R00996, EC 4.3.1.19). Catalysed by threonine dehydratase: ilvA.
Links Echinenone and 3'-Hydroxyechinenone. Echinenone + 2 Reduced ferredoxin + H+ + Oxygen <=> 3'-Hydroxyechinenone + 2 Oxidized ferredoxin + H2O (R07561, EC 1.14.15.24). Catalysed by beta-carotene 3-hydroxylase: MBM09_12285.
Links 3'-Hydroxyechinenone and Adonixanthin. 3'-Hydroxyechinenone + 2 Reduced ferredoxin + H+ + Oxygen <=> Adonixanthin + 2 Oxidized ferredoxin + H2O (R07569, EC 1.14.15.24). Catalysed by beta-carotene 3-hydroxylase: MBM09_12285.
Echinenone <=> 3-Hydroxyechinenone. Echinenone + 2 Reduced ferredoxin + H+ + Oxygen <=> 3-Hydroxyechinenone + 2 Oxidized ferredoxin + H2O (R07562, EC 1.14.15.24). Catalysed by beta-carotene 3-hydroxylase: MBM09_12285.
3-Hydroxyechinenone <=> Adonixanthin. 3-Hydroxyechinenone + 2 Reduced ferredoxin + H+ + Oxygen <=> Adonixanthin + 2 Oxidized ferredoxin + H2O (R07570, EC 1.14.15.24). Catalysed by beta-carotene 3-hydroxylase: MBM09_12285.
Penicillin <=> Penicilloic acid. Penicillin + H2O <=> Penicilloic acid (R06363, EC 3.5.2.6). Catalysed by beta-lactamase class A: MBM09_07345.
Fe-coproporphyrin III <=> Coproporphyrin III. Fe-coproporphyrin III + 2 H+ <=> Coproporphyrin III + Fe2+ (R11329, EC 4.99.1.9). Catalysed by protoporphyrin/coproporphyrin ferrochelatase: hemH.
Aminofructose 6-phosphate <=> Iminoerythrose 4-phosphate. Aminofructose 6-phosphate + D-Ribose 5-phosphate <=> Iminoerythrose 4-phosphate + Sedoheptulose 7-phosphate (R06590, EC 2.2.1.1). Catalysed by transketolase: MBM09_03795.
AMP <=> ADP. ATP + AMP <=> 2 ADP (R00127, EC 2.7.4.3). Catalysed by adenylate kinase: MBM09_04210.
IMP <=> 1-(5'-Phosphoribosyl)-5-formamido-4-imidazolecarboxamide. IMP + H2O <=> 1-(5'-Phosphoribosyl)-5-formamido-4-imidazolecarboxamide (R01127, EC 3.5.4.10). Catalysed by phosphoribosylaminoimidazolecarboxamide formyltransferase / IMP cyclohydrolase: purH (MBM09_15210).
IMP <=> Xanthosine 5'-phosphate. IMP + NAD+ + H2O <=> Xanthosine 5'-phosphate + NADH + H+ (R01130, EC 1.1.1.205). Catalysed by IMP dehydrogenase: guaB (MBM09_12010).
Xanthosine 5'-phosphate <=> Xanthosine. Xanthosine 5'-phosphate + H2O <=> Xanthosine + Orthophosphate (R02719, EC 3.1.3.5). Catalysed by 5'-nucleotidase: MBM09_06475; 5'/3'-nucleotidase: surE (MBM09_05165).
Xanthosine <=> Xanthine. Xanthosine + Orthophosphate <=> Xanthine + alpha-D-Ribose 1-phosphate (R02297, EC 2.4.2.1). Catalysed by purine-nucleoside phosphorylase: MBM09_03970; purine-nucleoside phosphorylase: deoD (MBM09_08135).
L-Asparagine <=> L-Aspartate. L-Asparagine + H2O <=> L-Aspartate + Ammonia (R00485, EC 3.5.1.1). Catalysed by L-asparaginase: MBM09_00465; L-asparaginase / beta-aspartyl-peptidase: MBM09_01180.
Sulfate <=> Adenylyl sulfate. ATP + Sulfate <=> Diphosphate + Adenylyl sulfate (R00529, EC 2.7.7.4). Catalysed by sulfate adenylyltransferase subunit 1: MBM09_15405; sulfate adenylyltransferase subunit 2: cysD (MBM09_15410).
N-Acetylornithine <=> L-Ornithine. N-Acetylornithine + H2O <=> Acetate + L-Ornithine (R00669, EC 3.5.1.16). Catalysed by acetylornithine deacetylase: MBM09_15535.
5-Phosphoribosylamine <=> 5-Phospho-alpha-D-ribose 1-diphosphate. 5-Phosphoribosylamine + Diphosphate + L-Glutamate <=> L-Glutamine + 5-Phospho-alpha-D-ribose 1-diphosphate + H2O (R01072, EC 2.4.2.14). Catalysed by amidophosphoribosyltransferase: MBM09_01275.
L-Leucine <=> 4-Methyl-2-oxopentanoate. L-Leucine + 2-Oxoglutarate <=> 4-Methyl-2-oxopentanoate + L-Glutamate (R01090, EC 2.6.1.42). Catalysed by branched-chain amino acid aminotransferase: MBM09_11970, MBM09_12590.
alpha-D-Glucose <=> beta-D-Glucose (R01602, EC 5.1.3.3). Catalysed by aldose 1-epimerase: MBM09_06965, MBM09_08870.
N-Acetylornithine <=> N-Acetyl-L-glutamate 5-semialdehyde. N-Acetylornithine + 2-Oxoglutarate <=> N-Acetyl-L-glutamate 5-semialdehyde + L-Glutamate (R02283, EC 2.6.1.11). Catalysed by acetylornithine/N-succinyldiaminopimelate aminotransferase: MBM09_06690, MBM09_15560.
Bilirubin beta-diglucuronide <=> D-Urobilinogen. Bilirubin beta-diglucuronide + 2 H2O + 3 Reduced acceptor <=> D-Urobilinogen + 2 D-Glucuronate + 3 Acceptor (R04979, EC 3.2.1.31). Catalysed by beta-glucuronidase: MBM09_09595.
Prunasin <=> Mandelonitrile. Prunasin + H2O <=> Mandelonitrile + D-Glucose (R02558, EC 3.2.1.21). Catalysed by beta-glucosidase: MBM09_06855, bglX, MBM09_08550, MBM09_08920; beta-glucosidase: MBM09_07830.
Prunasin <=> Amygdalin. Prunasin + D-Glucose <=> Amygdalin + H2O (R02985, EC 3.2.1.21). Catalysed by beta-glucosidase: MBM09_06855, bglX, MBM09_08550, MBM09_08920; beta-glucosidase: MBM09_07830.
(S)-3-Hydroxybutanoyl-CoA <=> Crotonoyl-CoA. (S)-3-Hydroxybutanoyl-CoA <=> Crotonoyl-CoA + H2O (R03026, EC 4.2.1.150). Catalysed by short-chain-enoyl-CoA hydratase: MBM09_02340.
5-Phosphoribosylamine <=> 5'-Phosphoribosylglycinamide. ATP + 5-Phosphoribosylamine + Glycine <=> ADP + Orthophosphate + 5'-Phosphoribosylglycinamide (R04144, EC 6.3.4.13). Catalysed by phosphoribosylamine---glycine ligase: purD (MBM09_02005).
5'-Phosphoribosylglycinamide <=> 5'-Phosphoribosyl-N-formylglycinamide. 10-Formyltetrahydrofolate + 5'-Phosphoribosylglycinamide <=> Tetrahydrofolate + 5'-Phosphoribosyl-N-formylglycinamide (R04325, EC 2.1.2.2). Catalysed by phosphoribosylglycinamide formyltransferase 1: purN (MBM09_01260).
5'-Phosphoribosyl-N-formylglycinamide <=> 2-(Formamido)-N1-(5'-phosphoribosyl)acetamidine. ATP + 5'-Phosphoribosyl-N-formylglycinamide + L-Glutamine + H2O <=> ADP + Orthophosphate + 2-(Formamido)-N1-(5'-phosphoribosyl)acetamidine + L-Glutamate (R04463, EC 6.3.5.3). Catalysed by phosphoribosylformylglycinamidine synthase: purL (MBM09_13320).
2-(Formamido)-N1-(5'-phosphoribosyl)acetamidine <=> Aminoimidazole ribotide. ATP + 2-(Formamido)-N1-(5'-phosphoribosyl)acetamidine <=> ADP + Orthophosphate + Aminoimidazole ribotide (R04208, EC 6.3.3.1). Catalysed by phosphoribosylformylglycinamidine cyclo-ligase: MBM09_12710.
Aminoimidazole ribotide <=> 5-Carboxyamino-1-(5-phospho-D-ribosyl)imidazole. ATP + Aminoimidazole ribotide + HCO3- <=> ADP + Orthophosphate + 5-Carboxyamino-1-(5-phospho-D-ribosyl)imidazole (R07404, EC 6.3.4.18). Catalysed by 5-(carboxyamino)imidazole ribonucleotide synthase: MBM09_04205.
5-Carboxyamino-1-(5-phospho-D-ribosyl)imidazole <=> 1-(5-Phospho-D-ribosyl)-5-amino-4-imidazolecarboxylate (R07405, EC 5.4.99.18). Catalysed by 5-(carboxyamino)imidazole ribonucleotide mutase: purE (MBM09_04200).
1-(5-Phospho-D-ribosyl)-5-amino-4-imidazolecarboxylate <=> 1-(5'-Phosphoribosyl)-5-amino-4-(N-succinocarboxamide)-imidazole. ATP + 1-(5-Phospho-D-ribosyl)-5-amino-4-imidazolecarboxylate + L-Aspartate <=> ADP + Orthophosphate + 1-(5'-Phosphoribosyl)-5-amino-4-(N-succinocarboxamide)-imidazole (R04591, EC 6.3.2.6). Catalysed by phosphoribosylaminoimidazole-succinocarboxamide synthase: MBM09_07170.
1-(5'-Phosphoribosyl)-5-amino-4-(N-succinocarboxamide)-imidazole <=> 1-(5'-Phosphoribosyl)-5-amino-4-imidazolecarboxamide. 1-(5'-Phosphoribosyl)-5-amino-4-(N-succinocarboxamide)-imidazole <=> Fumarate + 1-(5'-Phosphoribosyl)-5-amino-4-imidazolecarboxamide (R04559, EC 4.3.2.2). Catalysed by adenylosuccinate lyase: purB (MBM09_13135).
1-(5'-Phosphoribosyl)-5-amino-4-imidazolecarboxamide <=> 1-(5'-Phosphoribosyl)-5-formamido-4-imidazolecarboxamide. 10-Formyltetrahydrofolate + 1-(5'-Phosphoribosyl)-5-amino-4-imidazolecarboxamide <=> Tetrahydrofolate + 1-(5'-Phosphoribosyl)-5-formamido-4-imidazolecarboxamide (R04560, EC 2.1.2.3). Catalysed by phosphoribosylaminoimidazolecarboxamide formyltransferase / IMP cyclohydrolase: purH.
2-Octaprenyl-6-methoxy-1,4-benzoquinone <=> 2-Octaprenyl-3-methyl-6-methoxy-1,4-benzoquinone. 2-Octaprenyl-6-methoxy-1,4-benzoquinone + S-Adenosyl-L-methionine <=> 2-Octaprenyl-3-methyl-6-methoxy-1,4-benzoquinone + S-Adenosyl-L-homocysteine (R04990). Catalysed by demethylmenaquinone methyltransferase / 2-methoxy-6-polyprenyl-1,4-benzoquinol methylase: ubiE.
D-Fructose <=> D-Fructose 6-phosphate. ATP + D-Fructose <=> ADP + D-Fructose 6-phosphate (R00760, EC 2.7.1.4). Catalysed by fructokinase: MBM09_14185, MBM09_14255.
Sucrose <=> D-Fructose. Sucrose + H2O <=> D-Fructose + D-Glucose (R00801, EC 3.2.1.20). Catalysed by alpha-glucosidase: MBM09_01635, MBM09_08915.
(S)-3-Methyl-2-oxopentanoic acid + Enzyme N6-(lipoyl)lysine <=> [Dihydrolipoyllysine-residue (2-methylpropanoyl)transferase] S-(2-methylbutanoyl)dihydrolipoyllysine + CO2 (R04225, EC 1.2.4.4). Catalysed by 2-oxoisovalerate dehydrogenase E1 component: MBM09_09510.
Prephytoene diphosphate <=> all-trans-Phytoene + Diphosphate (R07270, EC 2.5.1.32). Catalysed by 15-cis-phytoene synthase: MBM09_12280.
Enzyme N6-(dihydrolipoyl)lysine + NAD+ <=> Enzyme N6-(lipoyl)lysine + NADH + H+ (R07618, EC 1.8.1.4). Catalysed by dihydrolipoyl dehydrogenase: lpdA.

## Other genes on the map
ppdK (MBM09_13325): pyruvate, phosphate dikinase [K01006; EC 2.7.9.1]
MBM09_06810: VCBS repeat-containing protein [K21162]
MBM09_07090: VCBS repeat-containing protein [K21162]
MBM09_14230: VCBS repeat-containing protein [K21162]
MBM09_14235: VCBS repeat-containing protein [K21162]

## Modules complete in this genome
Lysine biosynthesis, DAP aminotransferase pathway, aspartate => lysine (M00527)
Valine/isoleucine biosynthesis, pyruvate => valine / 2-oxobutanoate => isoleucine (M00019)
Tryptophan biosynthesis, chorismate => tryptophan (M00023)
C10-C20 isoprenoid biosynthesis, bacteria (M00364)
Histidine biosynthesis, PRPP => histidine (M00026)
Glyoxylate cycle (M00012)
Threonine biosynthesis, aspartate => homoserine => threonine (M00018)
Heme biosynthesis, plants and bacteria, glutamate => heme (M00121)
Lycopene biosynthesis, geranylgeranyl-PP => lycopene (M00097)
Leucine biosynthesis, 2-oxoisovalerate => 2-oxoisocaproate (M00432)
dTDP-L-Rha biosynthesis, Glc-1P => dTDP-L-Rha (M00793)
Zeaxanthin biosynthesis, lycopene => beta-carotene => zeaxanthin (M01045)

## Related pathways
Glycolysis / Gluconeogenesis; Citrate cycle (TCA cycle); Pentose phosphate pathway; Ascorbate and aldarate metabolism; Mycolic acid biosynthesis; Ubiquinone and other terpenoid-quinone biosynthesis; Arginine biosynthesis; Purine metabolism; Alanine, aspartate and glutamate metabolism; Glycine, serine and threonine metabolism; Monobactam biosynthesis; Cysteine and methionine metabolism; Valine, leucine and isoleucine degradation; Valine, leucine and isoleucine biosynthesis; Lysine biosynthesis; Carbapenem biosynthesis; Histidine metabolism; Tryptophan metabolism; Phenylalanine, tyrosine and tryptophan biosynthesis; Novobiocin biosynthesis; Cyanoamino acid metabolism; Starch and sucrose metabolism; Streptomycin biosynthesis; Polyketide sugar unit biosynthesis; Acarbose and validamycin biosynthesis; Glycerophospholipid metabolism; alpha-Linolenic acid metabolism; Glyoxylate and dicarboxylate metabolism; Butanoate metabolism; Riboflavin metabolism; Pantothenate and CoA biosynthesis; Porphyrin metabolism; Terpenoid backbone biosynthesis; Carotenoid biosynthesis; Biosynthesis of various plant secondary metabolites
